One subsystem of AGORA2 Staphylococcus aureus B40723, a genome-scale metabolic model of Staphylococcus aureus B40723, version 2.01: 71 reactions and 32 genes.

- N-Acetyl-beta-D-mannosaminyl-1,4-N-acetyl-D- glucosaminyldiphosphoundecaprenol + 45 CDPglycerol <-> 45 CMP + 45 proton + Prenol-45n teichoic acid in the cytosol. CDP-glycerol polyglycerophosphate glycerophosphotransferase, encoded by unknown gene and U1G_RS11475.
- 45 D-alanine + 45 ATP + Prenol-45n teichoic acid -> 45 AMP + 45 Water + 45 Diphosphate + Prenol-45n teichoic acid-alanine substituted in the cytosol. D-alanine-polyphosphoribitol ligase, encoded by U1G_RS12810 and U1G_RS12815 and U1G_RS12820 and U1G_RS12825.
- Peptidoglycan polymer (n-1 subunits) + Prenol-45n teichoic acid-alanine substituted <-> glycerol teichoic acid (n=45), linked, D-ala substituted + Undecaprenyl phosphate in the cytosol. Teichoic acid D-alanine substituted export, encoded by (U1G_RS17570 or U1G_RS11470) and (U1G_RS17575 or U1G_RS11465).
- UDP-N-acetyl-alpha-D-glucosamine(2-) + Undecaprenyl phosphate -> UMP + Undecaprenyl diphospho N-acetyl-glucosamine in the cytosol. UDP-N-acetylglucosamine:undecaprenylphosphate N-acetylglucosamine -1-phosphate transferase (EC 2.7.8.33), encoded by U1G_RS12010.
- Water + 30 UDP-N-acetyl-D-galactosamine(2-) + 30 UDPglucose <-> minor teichoic acid (acetylgalactosamine glucose phosphate, n=30) + 30 UDP + 30 UMP in the cytosol. Minor teichoic acid synthesis (n=30), no gene assigned.
- 45 UDP-N-acetyl-D-galactosamine(2-) + 45 UDP-D-glucuronate <-> 45 proton + teichuronic acid (GlcA + GalNac, 45 repeating unit) + 45 UDP + 45 UMP in the cytosol. teichuronic acid n=45 unlinked GalNAc-GlcA repeated, encoded by unknown genes and U1G_RS04440 and unknown gene.
- UDP-N-acetylmuramoyl-L-alanyl-gamma-D-glutamyl-L-lysyl-D-alanyl-D-alanine + Undecaprenyl phosphate -> Undecaprenyl-diphospho-N-acetylmuramoyl-L-alanyl-gamma-D-glutamyl-L-lysyl-D-alanyl-D-alanine + UMP in the cytosol. phospho-N-acetylmuramoyl-pentapeptide-transferase (gamma-glutamate) (EC 2.7.8.13), encoded by U1G_RS14040.
- Undecaprenyl-diphospho-N-acetylmuramoyl-L-alanyl-gamma-D-glutamyl-L-lysyl-D-alanyl-D-alanine + UDP-N-acetyl-alpha-D-glucosamine(2-) -> proton + Undecaprenyl-diphospho-N-acetylmuramoyl-(N-acetylglucosamine)-L-alanyl-gamma-D-glutamyl-L-lysyl-D-alanyl-D-alanine + UDP in the cytosol. UDP-N-acetylglucosamine-N-acetylmuramyl-(pentapeptide)pyrophosphoryl-undecaprenol N-acetylglucosamine transferase (EC 2.4.1.227), encoded by U1G_RS15210.
- ATP + Ammonium + Undecaprenyl-diphospho-N-acetylmuramoyl-(N-acetylglucosamine)-L-alanyl-gamma-D-glutamyl-L-lysyl-D-alanyl-D-alanine -> ADP + proton + hydrogenphosphate + Undecaprenyl-diphospho-N-acetylmuramoyl-(N-acetylglucosamine)-L-alanyl-D-isoglutaminyl-L-lysyl-D-alanyl-D-alanine in the cytosol. glutamine synthetase (uaaGgla) (EC 6.3.1.2), encoded by U1G_RS14670.
- Undecaprenyl phosphate + UDP-N-acetylmuramoyl-L-alanyl-D-glutamyl-meso-2,6-diaminopimeloyl-D-alanyl-D-alanine -> Undecaprenyl-diphospho-N-acetylmuramoyl-L-alanyl-D-glutamyl-meso-2,6-diaminopimeloyl-D-alanyl-D-alanine + UMP in the cytosol. phospho-N-acetylmuramoyl-pentapeptide-transferase (meso-2,6-diaminopimelate) (EC 2.7.8.13), encoded by U1G_RS14040.
- UDP-N-acetyl-alpha-D-glucosamine(2-) + Undecaprenyl-diphospho-N-acetylmuramoyl-L-alanyl-D-glutamyl-meso-2,6-diaminopimeloyl-D-alanyl-D-alanine -> proton + Undecaprenyl-diphospho-N-acetylmuramoyl-(N-acetylglucosamine)-L-ala-D-glu-meso-2,6-diaminopimeloyl-D-ala-D-ala + UDP in the cytosol. UDP-N-acetylglucosamine-N-acetylmuramyl-(pentapeptide)pyrophosphoryl-undecaprenol N-acetylglucosamine transferase (EC 2.4.1.227), encoded by U1G_RS15210.
- ATP + Ammonium + Undecaprenyl-diphospho-N-acetylmuramoyl-(N-acetylglucosamine)-L-ala-D-glu-meso-2,6-diaminopimeloyl-D-ala-D-ala -> ADP + proton + hydrogenphosphate + Undecaprenyl-diphospho-N-acetylmuramoyl-(N-acetylglucosamine)-L-alanyl-D-glutaminyl-meso-2,6-diaminopimeloyl-D-alanyl-D-alanine in the cytosol. glutamine synthetase (uaagmda) (EC 6.3.1.2), encoded by U1G_RS14670.
- Peptidoglycan polymer (n-1 subunits) + proton + Undecaprenyl-diphospho-N-acetylmuramoyl-(N-acetylglucosamine)-L-ala-D-glu-meso-2,6-diaminopimeloyl-D-ala-D-ala -> Peptidoglycan polymer (n subunits) + Carbon dioxide + Undecaprenyl diphosphate in the cytosol. Peptidoglycan subunit synthesis, encoded by U1G_RS15355 or U1G_RS16710.
- Water + Undecaprenyl diphosphate -> proton + hydrogenphosphate + Undecaprenyl phosphate in the cytosol. undecaprenyl-diphosphatase (EC 3.6.1.27), encoded by U1G_RS11695.
- Peptidoglycan polymer (n-1 subunits) + Prenol-45n teichoic acid-glucose substituted <-> glycerol teichoic acid (n=45), linked, glucose substituted + Undecaprenyl phosphate in the cytosol. Teichoic acid glucose substituted export, encoded by (U1G_RS17570 or U1G_RS11470) and (U1G_RS11465 or U1G_RS17575).
- Peptidoglycan polymer (n-1 subunits) + Prenol-45n teichoic acid <-> glycerol teichoic acid (n=45), linked, unsubstituted + Undecaprenyl phosphate in the cytosol. Teichoic acid unsubstituted export, encoded by (U1G_RS17575 or U1G_RS11465) and (U1G_RS11470 or U1G_RS17570).
- Prenol-45n teichoic acid + 45 UDPglucose <-> 45 proton + Prenol-45n teichoic acid-glucose substituted + 45 UDP in the cytosol. Polyglycerol-phosphate alpha-glucosyltransferase, encoded by U1G_RS11110 or U1G_RS18205 or U1G_RS11115.
- Acetyl-CoA + D-Glucosamine 1-phosphate -> N-Acetyl-D-glucosamine 1-phosphate + Coenzyme A + proton in the cytosol. glucosamine-1-phosphate N-acetyltransferase (EC 2.3.1.157), encoded by 1157037.3.434_5_4.peg.
- ATP + Ammonium + Undecaprenyl-diphospho-N-acetylmuramoyl-(N-acetylglucosamine)-L-alanyl-D-glutamyl-L-lysyl-D-alanyl-D-alanine -> ADP + proton + hydrogenphosphate + Undecaprenyl-diphospho-N-acetylmuramoyl-(N-acetylglucosamine)-L-alanyl-D-glutaminyl-L-lysyl-D-alanyl-D-alanine in the cytosol. glutamine synthetase (uaaAgld) (EC 6.3.1.2), encoded by U1G_RS14670.
- Glycerol 3-phosphate + fa6coa,Iso-C16:0 CoA Isohexadecanoyl-CoA <-> 1-hexadecanoyl-sn-glycerol 3-phosphate + Coenzyme A in the cytosol. Hexadecanoyl(palmitoyl)-glycerol-3-phosphate O-acyltransferase, encoded by U1G_RS14895 and U1G_RS14270.
- 1,2-Diisoheptadecanoyl-sn-glycerol + UDPglucose <-> proton + Monoglucosyl-1,2 diisoheptadecanoylglycerol + UDP in the cytosol. isoheptadecanoyl-UDP-glucosyltransferase (monoglucosyl), encoded by U1G_RS13225.
- Monoglucosyl-1,2 diisoheptadecanoylglycerol + UDPglucose <-> Diglucosyl-1,2 diisoheptadecanoylglycerol + proton + UDP in the cytosol. isoheptadecanoyl-UDP-glucosyltransferase (diglucosyl), encoded by U1G_RS13225.
- 1,2-Diisopentadecanoyl-sn-glycerol + UDPglucose <-> proton + Monoglucosyl-1,2 diisopentadecanoylglycerol + UDP in the cytosol. isopentadecanoyl-UDP-glucosyltransferase (monoglucosyl), encoded by U1G_RS13225.
- Monoglucosyl-1,2 diisopentadecanoylglycerol + UDPglucose <-> Diglucosyl-1,2 diisopentadecanoylglycerol + proton + UDP in the cytosol. isopentadecanoyl-UDP-glucosyltransferase (diglucosyl), encoded by U1G_RS13225.
- 1,2-Diisotetradecanoyl-sn-glycerol + UDPglucose <-> proton + Monoglucosyl-1,2 diisotetradecanoylglycerol + UDP in the cytosol. isotetradecanoyl-UDP-glucosyltransferase (monoglucosyl), encoded by U1G_RS13225.
- Monoglucosyl-1,2 diisotetradecanoylglycerol + UDPglucose <-> Diglucosyl-1,2 diisotetradecanoylglycerol + proton + UDP in the cytosol. isotetradecanoyl-UDP-glucosyltransferase (diglucosyl), encoded by U1G_RS13225.
- 1,2-Diisohexadecanoyl-sn-glycerol + UDPglucose <-> proton + Monoglucosyl-1,2 diisohexadecanoylglycerol + UDP in the cytosol. isohexadecanoyl-UDP-glucosyltransferase (monoglucosyl), encoded by U1G_RS13225.
- Monoglucosyl-1,2 diisohexadecanoylglycerol + UDPglucose <-> Diglucosyl-1,2 diisohexadecanoylglycerol + proton + UDP in the cytosol. isohexadecanoyl-UDP-glucosyltransferase (diglucosyl), encoded by U1G_RS13225.
- 1,2-Diacyl-sn-glycerol (ditetradecanoyl, n-C14:0) + UDPglucose <-> proton + Monoglucosyl-1,2 dimyristoylglycerol + UDP in the cytosol. Myristoyl-UDP-glucosyltransferase monoglucosyl, encoded by U1G_RS13225.
- Monoglucosyl-1,2 dimyristoylglycerol + UDPglucose <-> Diglucosyl-1,2 dimyristoylglycerol + proton + UDP in the cytosol. Myristoyl-UDP-glucosyltransferase diglucosyl, encoded by U1G_RS13225.
- D-Glucosamine 1-phosphate <-> D-Glucosamine 6-phosphate in the cytosol. phosphoglucosamine mutase (EC 5.4.2.10), encoded by 1157037.3.2090_3.peg or 1157037.3.2418_3.peg.
- 1,2-Diacyl-sn-glycerol (dihexadecanoyl, n-C16:0) + UDPglucose <-> proton + Monoglucosyl-1,2 dipalmitoylglycerol + UDP in the cytosol. Palmitoyl-UDP-glucosyltransferase monoglucosyl, encoded by U1G_RS13225.
- Monoglucosyl-1,2 dipalmitoylglycerol + UDPglucose <-> Diglucosyl-1,2 dipalmitoylglycerol + proton + UDP in the cytosol. Palmitoyl-UDP-glucosyltransferase diglucosyl, encoded by U1G_RS13225.
- Glycerol 3-phosphate + Stearoyl-CoA (n-C18:0CoA) -> 1-octadecanoyl-sn-glycerol 3-phosphate + Coenzyme A in the cytosol. Stearoyl-glycerol-3-phosphate O-acyltransferase, encoded by U1G_RS14270 and U1G_RS14895.
- 1,2-Diacyl-sn-glycerol (dioctadecanoyl, n-C18:0) + UDPglucose -> proton + Monoglucosyl-1,2 distearoylglycerol + UDP in the cytosol. Stearoyl-UDP-glucosyltransferase monoglucosyl, encoded by U1G_RS13225.
- Monoglucosyl-1,2 distearoylglycerol + UDPglucose -> Diglucosyl-1,2 distearoylglycerol + proton + UDP in the cytosol. Stearoyl-UDP-glucosyltransferase diglucosyl, encoded by U1G_RS13225.
- Glycerol 3-phosphate + Tetradecanoyl-CoA (n-C14:0CoA) <-> 1-tetradecanoyl-sn-glycerol 3-phosphate + Coenzyme A in the cytosol. Tetradecanoyl-CoA(myristoyl)-glycerol-3-phosphate O-acyltransferase, encoded by U1G_RS14895 and U1G_RS14270.
- Myristoyllipoteichoic acid (n=24), linked, unsubstituted + 24 UDPglucose <-> 24 proton + Myristoyllipoteichoic acid (n=24), linked, glucose substituted + 24 UDP in the cytosol. Myristoyl-lipoteichoic acid synthesis n=24 linked glucose substituted, encoded by U1G_RS11110 or U1G_RS11115 or U1G_RS18205.
- Palmitoyllipoteichoic acid (n=24), linked, unsubstituted + 24 UDPglucose <-> 24 proton + Palmitoyllipoteichoic acid (n=24), linked, glucose substituted + 24 UDP in the cytosol. Palmitoyl-lipoteichoic acid synthesis n=24 linked glucose substituted, encoded by U1G_RS11115 or U1G_RS18205 or U1G_RS11110.
- Stearoyllipoteichoic acid (n=24), linked, unsubstituted + 24 UDPglucose <-> 24 proton + Stearoyllipoteichoic acid (n=24), linked, glucose substituted + 24 UDP in the cytosol. Stearoyl-lipoteichoic acsd synthesis n=24 linked glucose substituted, encoded by U1G_RS11110 or U1G_RS11115 or U1G_RS18205.
- Anteisopentadecanoyllipoteichoic acid (n=24), linked, unsubstituted + 24 UDPglucose <-> Anteisopentadecanoyllipoteichoic acid (n=24), linked, glucose substituted + 24 proton + 24 UDP in the cytosol. Anteisopentadecanoyl-lipoteichoic acid synthesis n=24 linked glucose substituted, encoded by U1G_RS11110 or U1G_RS18205 or U1G_RS11115.
- Anteisoheptadecanoyllipoteichoic acid (n=24), linked, unsubstituted + 24 UDPglucose <-> Anteisoheptadecanoyllipoteichoic acid (n=24), linked, glucose substituted + 24 proton + 24 UDP in the cytosol. Anteisoheptadecanoyl-lipoteichoic acid synthesis n=24 linked glucose substituted, encoded by U1G_RS11110 or U1G_RS18205 or U1G_RS11115.
- Isotetradecanoyllipoteichoic acid (n=24), linked, unsubstituted + 24 UDPglucose <-> 24 proton + Isotetradecanoyllipoteichoic acid (n=24), linked, glucose substituted + 24 UDP in the cytosol. Isotetradecanoyl-lipoteichoic acid synthesis n=24 linked glucose substituted, encoded by U1G_RS18205 or U1G_RS11115 or U1G_RS11110.
- Isopentadecanoyllipoteichoic acid (n=24), linked, unsubstituted + 24 UDPglucose <-> 24 proton + Isopentadecanoyllipoteichoic acid (n=24), linked, glucose substituted + 24 UDP in the cytosol. Isopentadecanoyl-lipoteichoic acid synthesis n=24 linked glucose substituted, encoded by U1G_RS11115 or U1G_RS18205 or U1G_RS11110.
- Isohexadecanoyllipoteichoic acid (n=24), linked, unsubstituted + 24 UDPglucose <-> 24 proton + Isohexadecanoyllipoteichoic acid (n=24), linked, glucose substituted + 24 UDP in the cytosol. Isohexadecanoyl-lipoteichoic acid synthesis n=24 linked glucose substituted, encoded by U1G_RS18205 or U1G_RS11115 or U1G_RS11110.
- Isoheptadecanoyllipoteichoic acid (n=24), linked, unsubstituted + 24 UDPglucose <-> 24 proton + Isoheptadecanoyllipoteichoic acid (n=24), linked, glucose substituted + 24 UDP in the cytosol. Isoheptadecanoyl-lipoteichoic acid synthesis n=24 linked glucose substituted, encoded by U1G_RS18205 or U1G_RS11115 or U1G_RS11110.
- 24 D-alanine + 24 ATP + Myristoyllipoteichoic acid (n=24), linked, unsubstituted -> 24 AMP + 24 Water + Myristoyllipoteichoic acid (n=24), linked, D-alanine substituted + 24 Diphosphate in the cytosol. Myristoyl-lipoteichoic acid synthesis n=24 unlinked D-alanine substituted, encoded by U1G_RS12825.
- 24 D-alanine + 24 ATP + Palmitoyllipoteichoic acid (n=24), linked, unsubstituted -> 24 AMP + 24 Water + Palmitoyllipoteichoic acid (n=24), linked, D-alanine substituted + 24 Diphosphate in the cytosol. Palmitoyl-lipoteichoic acid synthesis n=24 unlinked D-alanine substituted, encoded by U1G_RS12825.
- 24 D-alanine + 24 ATP + Stearoyllipoteichoic acid (n=24), linked, unsubstituted -> 24 AMP + 24 Water + 24 Diphosphate + Stearoyllipoteichoic acid (n=24), linked, D-alanine substituted in the cytosol. Stearoyl-lipoteichoic acid synthesis n=24 unlinked D-alanine substituted, encoded by U1G_RS12825.
- Anteisopentadecanoyllipoteichoic acid (n=24), linked, unsubstituted + 24 D-alanine + 24 ATP -> Anteisopentadecanoyllipoteichoic acid (n=24), linked, D-alanine substituted + 24 AMP + 24 Water + 24 Diphosphate in the cytosol. Anteisopentadecanoyl-lipoteichoic acid synthesis n=24 unlinked D-alanine substituted, encoded by U1G_RS12825.
- Anteisoheptadecanoyllipoteichoic acid (n=24), linked, unsubstituted + 24 D-alanine + 24 ATP -> Anteisoheptadecanoyllipoteichoic acid (n=24), linked, D-alanine substituted + 24 AMP + 24 Water + 24 Diphosphate in the cytosol. Anteisoheptadecanoyl-lipoteichoic acid synthesis n=24 unlinked D-alanine substituted, encoded by U1G_RS12825.
- 24 D-alanine + 24 ATP + Isotetradecanoyllipoteichoic acid (n=24), linked, unsubstituted -> 24 AMP + 24 Water + Isotetradecanoyllipoteichoic acid (n=24), linked, D-alanine substituted + 24 Diphosphate in the cytosol. Isotetradecanoyl-lipoteichoic acid synthesis n=24 unlinked D-alanine substituted, encoded by U1G_RS12825.
- 24 D-alanine + 24 ATP + Isopentadecanoyllipoteichoic acid (n=24), linked, unsubstituted -> 24 AMP + 24 Water + Isopentadecanoyllipoteichoic acid (n=24), linked, D-alanine substituted + 24 Diphosphate in the cytosol. Isopentadecanoyl-lipoteichoic acid synthesis n=24 unlinked D-alanine substituted, encoded by U1G_RS12825.
- 24 D-alanine + 24 ATP + Isohexadecanoyllipoteichoic acid (n=24), linked, unsubstituted -> 24 AMP + 24 Water + Isohexadecanoyllipoteichoic acid (n=24), linked, D-alanine substituted + 24 Diphosphate in the cytosol. Isohexadecanoyl-lipoteichoic acid synthesis n=24 unlinked D-alanine substituted, encoded by U1G_RS12825.
- 24 D-alanine + 24 ATP + Isoheptadecanoyllipoteichoic acid (n=24), linked, unsubstituted -> 24 AMP + 24 Water + Isoheptadecanoyllipoteichoic acid (n=24), linked, D-alanine substituted + 24 Diphosphate in the cytosol. Isoheptadecanoyl-lipoteichoic acid synthesis n=24 unlinked D-alanine substituted, encoded by U1G_RS12825.
- Myristoyllipoteichoic acid (n=24), linked, unsubstituted + 24 UDP-N-acetyl-alpha-D-glucosamine(2-) <-> 24 proton + Myristoyllipoteichoic acid (n=24), linked, N-acetyl-D-glucosamine + 24 UDP in the cytosol. myristoyl-lipoteichoic acid synthesis (n=24), linked, N-acetylglucosamine substituted (EC 2.7.8.-), encoded by U1G_RS12010.
- Palmitoyllipoteichoic acid (n=24), linked, unsubstituted + 24 UDP-N-acetyl-alpha-D-glucosamine(2-) <-> 24 proton + Palmitoyllipoteichoic acid (n=24), linked, N-acetyl-D-glucosamine + 24 UDP in the cytosol. palmitoyl-lipoteichoic acid synthesis (n=24), linked, N-acetylglucosamine substituted (EC 2.7.8.-), encoded by U1G_RS12010.
- Stearoyllipoteichoic acid (n=24), linked, unsubstituted + 24 UDP-N-acetyl-alpha-D-glucosamine(2-) <-> 24 proton + Stearoyllipoteichoic acid (n=24), linked, N-acetyl-D-glucosamine + 24 UDP in the cytosol. stearoyl-lipoteichoic acid synthesis (n=24), linked, N-acetylglucosamine substituted (EC 2.7.8.-), encoded by U1G_RS12010.
- Anteisopentadecanoyllipoteichoic acid (n=24), linked, unsubstituted + 24 UDP-N-acetyl-alpha-D-glucosamine(2-) <-> Anteisopentadecanoyllipoteichoic acid (n=24), linked, N-acetyl-D-glucosamine + 24 proton + 24 UDP in the cytosol. anteisopentadecanoyl-lipoteichoic acid synthesis (n=24), linked, N-acetylglucosamine substituted (EC 2.7.8.-), encoded by U1G_RS12010.
- Anteisoheptadecanoyllipoteichoic acid (n=24), linked, unsubstituted + 24 UDP-N-acetyl-alpha-D-glucosamine(2-) <-> Anteisoheptadecanoyllipoteichoic acid (n=24), linked, N-acetyl-D-glucosamine + 24 proton + 24 UDP in the cytosol. anteisoheptadecanoyl-lipoteichoic acid synthesis (n=24), linked, N-acetylglucosamine substituted (EC 2.7.8.-), encoded by U1G_RS12010.
- Isotetradecanoyllipoteichoic acid (n=24), linked, unsubstituted + 24 UDP-N-acetyl-alpha-D-glucosamine(2-) <-> 24 proton + Isotetradecanoyllipoteichoic acid (n=24), linked, N-acetyl-D-glucosamine + 24 UDP in the cytosol. isotetradecanoyl-lipoteichoic acid synthesis (n=24), linked, N-acetylglucosamine substituted (EC 2.7.8.-), encoded by U1G_RS12010.
- Isopentadecanoyllipoteichoic acid (n=24), linked, unsubstituted + 24 UDP-N-acetyl-alpha-D-glucosamine(2-) <-> 24 proton + Isopentadecanoyllipoteichoic acid (n=24), linked, N-acetyl-D-glucosamine + 24 UDP in the cytosol. isopentadecanoyl-lipoteichoic acid synthesis (n=24), linked, N-acetylglucosamine substituted (EC 2.7.8.-), encoded by U1G_RS12010.
- Isohexadecanoyllipoteichoic acid (n=24), linked, unsubstituted + 24 UDP-N-acetyl-alpha-D-glucosamine(2-) <-> 24 proton + Isohexadecanoyllipoteichoic acid (n=24), linked, N-acetyl-D-glucosamine + 24 UDP in the cytosol. isohexadecanoyl-lipoteichoic acid synthesis (n=24), linked, N-acetylglucosamine substituted (EC 2.7.8.-), encoded by U1G_RS12010.
- Isoheptadecanoyllipoteichoic acid (n=24), linked, unsubstituted + 24 UDP-N-acetyl-alpha-D-glucosamine(2-) <-> 24 proton + Isoheptadecanoyllipoteichoic acid (n=24), linked, N-acetyl-D-glucosamine + 24 UDP in the cytosol. isoheptadecanoyl-lipoteichoic acid synthesis (n=24), linked, N-acetylglucosamine substituted (EC 2.7.8.-), encoded by U1G_RS12010.
- proton + Nicotinamide adenine dinucleotide phosphate - reduced + UDP-N-acetyl-3-O-(1-carboxyvinyl)-D-glucosamine -> Nicotinamide adenine dinucleotide phosphate + UDP-N-acetylmuramate in the cytosol. UDP-N-acetylenolpyruvoylglucosamine reductase (EC 1.1.1.158), encoded by U1G_RS11965.
- L-alanine + ATP + UDP-N-acetylmuramate -> ADP + proton + hydrogenphosphate + UDP-N-acetylmuramoyl-L-alanine in the cytosol. UDP-N-acetylmuramoyl-L-alanine synthetase (EC 6.3.2.8), encoded by U1G_RS16760.
- ATP + D-Glutamate + UDP-N-acetylmuramoyl-L-alanine -> ADP + proton + hydrogenphosphate + UDP-N-acetylmuramoyl-L-alanyl-D-glutamate in the cytosol. UDP-N-acetylmuramoyl-L-alanyl-D-glutamate synthetase (EC 6.3.2.9), encoded by U1G_RS14045.
- meso-2,6-Diaminoheptanedioate + ATP + UDP-N-acetylmuramoyl-L-alanyl-D-glutamate -> ADP + proton + hydrogenphosphate + UDP-N-acetylmuramoyl-L-alanyl-D-gamma-glutamyl-meso-2,6-diaminopimelate in the cytosol. UDP-N-acetylmuramoyl-L-alanyl-D-glutamyl-meso-2,6-diaminopimelate synthetase (EC 6.3.2.13), no gene assigned.
- D-Alanyl-D-alanine + ATP + UDP-N-acetylmuramoyl-L-alanyl-D-gamma-glutamyl-meso-2,6-diaminopimelate -> ADP + proton + hydrogenphosphate + UDP-N-acetylmuramoyl-L-alanyl-D-glutamyl-meso-2,6-diaminopimeloyl-D-alanyl-D-alanine in the cytosol. UDP-N-acetylmuramoyl-L-alanyl-D-glutamyl-meso-2,6-diaminopimeloyl-D-alanyl-D-alanine synthetase (EC 6.3.2.15), no gene assigned.
- Farnesyl diphosphate + 8 Isopentenyl diphosphate -> 8 Diphosphate + Undecaprenyl diphosphate in the cytosol. Undecaprenyl diphosphate synthase (EC 2.5.1.31), encoded by U1G_RS14430.
- 2-Octaprenyl-6-methoxy-1,4-benzoquinone + S-Adenosyl-L-methionine -> 2-Octaprenyl-3-methyl-6-methoxy-1,4-benzoquinone + S-Adenosyl-L-homocysteine + proton in the cytosol. URFGTT (EC 2.1.1.-), encoded by 1157037.3.1381_13.peg or 1157037.3.208_13.peg.

Subsystem: Cell wall biosynthesis